AGORA2 Streptococcus pneumoniae GA47502: CoA synthesis
Organism: Streptococcus pneumoniae GA47502
12 reactions and 8 genes.

- apoprotein + Coenzyme A => acyl carrier protein + proton + adenosine 3,5-bismonophosphate(4-) in the cytosol. acyl-carrier protein synthase (EC 2.7.8.7), encoded by SPAR98_RS12265. MetaNetX MNXR81542.
- ATP + pantetheine <=> ADP + proton + Pantetheine 4-phosphate in the cytosol. ATP:Pantothenate 4-Phosphotransferase (EC 2.7.1.33), encoded by 760839.3.842_7.peg. MetaNetX MNXR5843.
- ATP + proton + Pantetheine 4-phosphate => Dephospho-CoA + Diphosphate in the cytosol. Phosphopantetheine Adenylyltransferase (Ec 2.7.7.3), encoded by 760839.3.2065_15.peg. MetaNetX MNXR4514.
- ATP + Dephospho-CoA => ADP + Coenzyme A + proton in the cytosol. Dephospho Coenzyme A Kinase (EC 2.7.1.24), encoded by 760839.3.977_12.peg. Rhea 18248; KEGG R00130; MetaNetX MNXR97762.
- 2-Dehydropantoate <=> 3-methyl-2-oxobutanoate + formaldehyde in the cytosol. 2 dehydropantoate formaldehyde lyase 3 methyl 2 oxobutanoate forming, no gene assigned. MetaNetX MNXR7147.
- 3-methyl-2-oxobutanoate + Water + 5,10-Methylenetetrahydrofolate => 2-Dehydropantoate + 5,6,7,8-Tetrahydrofolate in the cytosol. 3-methyl-2-oxobutanoate hydroxymethyltransferase (EC 2.1.2.11), no gene assigned. MetaNetX MNXR3626.
- 2-Dehydropantoate + proton + Nicotinamide adenine dinucleotide phosphate - reduced <=> Nicotinamide adenine dinucleotide phosphate + (R)-Pantoate in the cytosol. 2 dehydropantoate 2 reductase (EC 1.1.1.169), encoded by SPAR98_RS05885. MetaNetX MNXR1788.
- beta-alanine + ATP + (R)-Pantoate => AMP + proton + (R)-Pantothenate + Diphosphate in the cytosol. pantothenate synthase (EC 6.3.2.1), no gene assigned. MetaNetX MNXR4088.
- ATP + (R)-Pantothenate => D-4-Phosphopantothenate + ADP + proton in the cytosol. Pantothenate Kinase (EC 2.7.1.33), encoded by 760839.3.842_7.peg. Rhea 16376; KEGG R03018; MetaNetX MNXR103050.
- D-4-Phosphopantothenate + ATP + L-cysteine => N-((R)-4-Phosphopantothenoyl)-L-cysteine + AMP + proton + Diphosphate in the cytosol. Phosphopantothenate-Cysteine Ligase (EC 6.3.2.-, 6.3.2.5), encoded by SPAR98_RS09745. Rhea 25159; KEGG R04230; MetaNetX MNXR103120.
- N-((R)-4-Phosphopantothenoyl)-L-cysteine + proton => Carbon dioxide + Pantetheine 4-phosphate in the cytosol. Phosphopantothenoylcysteine Decarboxylase (EC 4.1.1.36), encoded by 760839.3.1265.peg. Rhea 16796; KEGG R03269; MetaNetX MNXR103098.
- D-4-Phosphopantothenate + CTP + L-cysteine => N-((R)-4-Phosphopantothenoyl)-L-cysteine + CMP + proton + Diphosphate in the cytosol. (R)-4-Phosphopantothenate:L-Cysteine Ligase Ec:6.3.2.5, encoded by 760839.3.1264.peg. MetaNetX MNXR4400.